Lipopolysaccharide Biosynthesis / Recycling in Escherichia coli (genome 562.17622)
Subsystem of BiGGr 562_17622, a genome-scale metabolic model of Escherichia coli (genome 562.17622). It holds 22 reactions and 23 genes.
The model file names no subsystems; reactions are grouped by the subsystem or pathway that their identifiers have in BiGG, VMH, KEGG or MetaCyc, so a group may be only a fragment of its pathway.

1. Tetraacyldisaccharide 4'kinase, EC 2.7.1.130
   ATP(4-) + 2,3,2',3'-tetrakis(3-hydroxytetradecanoyl)-alpha-D-glucosaminyl-1,6-beta-D-glucosamine 1-phosphate(2-) → ADP(3-) + hydron + lipid IVA(4-)  (cytosol)
   Genes: EPDCJKAB_02958

2. D-glycero-D-manno-hepose 1-phosphate adenyltransferase, EC 2.7.7.70
   ATP(4-) + D-glycero-beta-D-manno-heptose 1-phosphate(2-) + hydron → ADP-D-glycero-beta-D-manno-heptose(2-) + diphosphate(3-)  (cytosol)
   Genes: EPDCJKAB_00660

3. ADP-D-glycero-D-manno-heptose epimerase, EC 5.1.3.20
   ADP-D-glycero-beta-D-manno-heptose(2-) → ADP-L-glycero-beta-D-manno-heptose(2-)  (cytosol)
   Genes: EPDCJKAB_00092

4. heptosyltransferase I (LPS core synthesis), EC 2.4
   ADP-L-glycero-beta-D-manno-heptose(2-) + (Kdo)2-lipid A(6-) (E. coli) → ADP(3-) + hydron + heptosyl-(KDO)2-lipid A(6-)  (cytosol)
   Genes: EPDCJKAB_00090

5. 3-deoxy-D-manno-octulosonic acid transferase, EC 2.4.99.12
   CMP-3-deoxy-beta-D-manno-octulosonate(2-) + lipid IVA(4-) → cytidine 5'-monophosphate(2-) + hydron + (KDO)-lipid IVA(5-)  (cytosol)
   Genes: EPDCJKAB_00077

6. 3-deoxy-D-manno-octulosonic acid transferase, EC 2.4.99.13
   CMP-3-deoxy-beta-D-manno-octulosonate(2-) + (KDO)-lipid IVA(5-) → cytidine 5'-monophosphate(2-) + hydron + (KDO)2-lipid IVA(6-)  (cytosol)
   Genes: EPDCJKAB_00077

7. sedoheptulose 7-phosphate isomerase, EC 5.3.1.28
   sedoheptulose 7-phosphate(2-) → D-glycero-D-manno-heptose 7-phosphate(2-)  (cytosol)
   Genes: EPDCJKAB_03687

8. D-glycero-D-manno-heptose 7-phosphate kinase
   ATP(4-) + D-glycero-D-manno-heptose 7-phosphate(2-) → ADP(3-) + D-glycero-beta-D-manno-heptose 1,7-bisphosphate(4-) + hydron  (cytosol)
   Genes: EPDCJKAB_00660

9. D-glycero-D-manno-heptose 1,7-bisphosphate phosphatase
   D-glycero-beta-D-manno-heptose 1,7-bisphosphate(4-) + water → D-glycero-beta-D-manno-heptose 1-phosphate(2-) + hydrogenphosphate  (cytosol)
   Genes: EPDCJKAB_03707

10. 3-deoxy -D-manno-octulosonic -acid 8-phosphate synthase, EC 2.5.1.55
   aldehydo-D-arabinose 5-phosphate(2-) + water + phosphonatoenolpyruvate → 3-deoxy-alpha-D-manno-2-octulosonate-8-phosphate(3-) + hydrogenphosphate  (cytosol)
   Genes: EPDCJKAB_02611

11. 3-deoxy-manno-octulosonate-8-phosphatase, EC 3.1.3.45
   water + 3-deoxy-alpha-D-manno-2-octulosonate-8-phosphate(3-) → 3-deoxy-alpha-D-manno-oct-2-ulosonate + hydrogenphosphate  (cytosol)
   Genes: EPDCJKAB_00521

12. 3-deoxy-manno-octulosonate cytidylyltransferase, EC 2.7.7.38
   CTP(4-) + 3-deoxy-alpha-D-manno-oct-2-ulosonate → CMP-3-deoxy-beta-D-manno-octulosonate(2-) + diphosphate(3-)  (cytosol)
   Genes: EPDCJKAB_00782

13. UDP-3-O-acetylglucosamine deacetylase, EC 3.5.1.108
   water + UDP-3-O-[(3R)-3-hydroxytetradecanoyl]-N-acetylglucosamine(2-) → acetate + UDP-3-O-[(3R)-3-hydroxytetradecanoyl]-alpha-D-glucosamine(1-)  (cytosol)
   Genes: EPDCJKAB_03819

14. lipid A transport via ABC system (periplasm)
   ATP(4-) [cytosol] + water [cytosol] + (Kdo)2-lipid A(6-) (E. coli) [cytosol] → ADP(3-) [cytosol] + hydron [cytosol] + (Kdo)2-lipid A(6-) (E. coli) [periplasm] + hydrogenphosphate [cytosol]
   Genes: EPDCJKAB_02959

15. lipid A transport via ABC system (periplasm to extracellular)
   ATP(4-) [cytosol] + water [cytosol] + (Kdo)2-lipid A(6-) (E. coli) [periplasm] → ADP(3-) [cytosol] + hydron [cytosol] + (Kdo)2-lipid A(6-) (E. coli) [extracellular space] + hydrogenphosphate [cytosol]
   Genes: EPDCJKAB_04113 and EPDCJKAB_04114 and EPDCJKAB_00520 and EPDCJKAB_00518 and EPDCJKAB_00519 and EPDCJKAB_03862 and EPDCJKAB_03284

16. enterobacterial common antigen transferase (flippase, cytoplasm to periplasm)
   alpha-D-FucNAc4-(1->4)-beta-D-ManNAcA-(1->4)-D-GlcNAc-undecaprenyl diphosphate(3-) [cytosol] → alpha-D-FucNAc4-(1->4)-beta-D-ManNAcA-(1->4)-D-GlcNAc-undecaprenyl diphosphate(3-) [periplasm]
   Genes: EPDCJKAB_04659

17. UDP-glucuronate C-4'' decarboxylase, EC 1.1.1.305
   NAD(1-) + UDP-alpha-D-glucuronate(3-) → carbon dioxide + NADH(2-) + UDP-beta-L-threo-pentopyranos-4-ulose(2-)  (cytosol)
   Genes: EPDCJKAB_01522

18. UDP-4''-ketopentose:UDP-4-amino-4-deoxy-L-arabinose aminotransferase, EC 2.6.1.87
   L-glutamate(1-) + UDP-beta-L-threo-pentopyranos-4-ulose(2-) ⇌ 2-oxoglutarate(2-) + UDP-4-amino-4-deoxy-beta-L-arabinopyranose(1-)  (cytosol)
   Genes: EPDCJKAB_01524

19. UDP-L-Ara4N formyltransferase, EC 2.1.2.13
   (6R)-10-formyltetrahydrofolate(2-) + UDP-4-amino-4-deoxy-beta-L-arabinopyranose(1-) → hydron + (6S)-5,6,7,8-tetrahydrofolate(2-) + UDP-4-deoxy-4-formamido-beta-L-arabinopyranose(2-)  (cytosol)
   Genes: EPDCJKAB_01522

20. undecaprenyl phosphate transport (cytoplasm to periplasm)
   ditrans,polycis-undecaprenyl phosphate(2-) [periplasm] → ditrans,polycis-undecaprenyl phosphate(2-) [cytosol]

21. KDO(2)-lipid IV A transport via ABC system (periplasm to extracellular)
   ATP(4-) [cytosol] + water [cytosol] + (KDO)2-lipid IVA(6-) [periplasm] → ADP(3-) [cytosol] + hydron [cytosol] + (KDO)2-lipid IVA(6-) [extracellular space] + hydrogenphosphate [cytosol]
   Genes: EPDCJKAB_04113 and EPDCJKAB_04114 and EPDCJKAB_00520 and EPDCJKAB_00518 and EPDCJKAB_00519 and EPDCJKAB_03862 and EPDCJKAB_03284

22. 3-hydroxybenzoyl-CoA thioesterase
   3-hydroxybenzoyl-CoA(4-) + water → 3-hydroxybenzoic acid + coenzyme A(4-)  (cytosol)
   Genes: EPDCJKAB_03327